A KEGG organism pathway
Organism: Nannospalax galili (Upper Galilee mountains blind mole rat) (Eukaryotes > Animals > Mammals > Rodents) (part 1 of 2)
The steps and any description are KEGG's general ones. This genome's genes are matched to them by orthology.

## Reaction sequence 1
1) Acetyl-[acyl-carrier protein] + Malonyl-[acyl-carrier protein] => Acetoacetyl-[acp]. Acetyl-[acyl-carrier protein] + Malonyl-[acyl-carrier protein] <=> Acetoacetyl-[acp] + CO2 + Acyl-carrier protein (R04355, EC 2.3.1.179, 2.3.1.85). Catalysed by fatty acid synthase, animal type: Fasn (103730050); 3-oxoacyl-[acyl-carrier-protein] synthase II: Oxsm (103734282).
2) Acetoacetyl-[acp] => (3R)-3-Hydroxybutanoyl-[acyl-carrier protein]. (3R)-3-Hydroxybutanoyl-[acyl-carrier protein] + NADP+ <=> Acetoacetyl-[acp] + NADPH + H+ (R04533, EC 2.3.1.85, 1.1.1.-). Catalysed by fatty acid synthase, animal type: Fasn; carbonyl reductase 4 / 3-oxoacyl-[acyl-carrier protein] reductase beta subunit: Cbr4 (103727143).
3) (3R)-3-Hydroxybutanoyl-[acyl-carrier protein] => But-2-enoyl-[acyl-carrier protein]. (3R)-3-Hydroxybutanoyl-[acyl-carrier protein] <=> But-2-enoyl-[acyl-carrier protein] + H2O (R04428, EC 2.3.1.85). Catalysed by fatty acid synthase, animal type: Fasn.
4) But-2-enoyl-[acyl-carrier protein] => Butyryl-[acp]. Butyryl-[acp] + NADP+ <=> But-2-enoyl-[acyl-carrier protein] + NADPH + H+ (R04430, EC 2.3.1.85, 1.3.1.-). Catalysed by fatty acid synthase, animal type: Fasn; mitochondrial enoyl-[acyl-carrier protein] reductase / trans-2-enoyl-CoA reductase: Mecr (103745905).
5) Butyryl-[acp] + Malonyl-[acyl-carrier protein] => 3-Oxohexanoyl-[acp]. Butyryl-[acp] + Malonyl-[acyl-carrier protein] <=> 3-Oxohexanoyl-[acp] + CO2 + Acyl-carrier protein (R04952, EC 2.3.1.179, 2.3.1.85). Catalysed by fatty acid synthase, animal type: Fasn; 3-oxoacyl-[acyl-carrier-protein] synthase II: Oxsm.
6) 3-Oxohexanoyl-[acp] => (3R)-3-Hydroxyhexanoyl-[acyl-carrier protein]. (3R)-3-Hydroxyhexanoyl-[acyl-carrier protein] + NADP+ <=> 3-Oxohexanoyl-[acp] + NADPH + H+ (R04953, EC 2.3.1.85, 1.1.1.-). Catalysed by fatty acid synthase, animal type: Fasn; carbonyl reductase 4 / 3-oxoacyl-[acyl-carrier protein] reductase beta subunit: Cbr4.
7) (3R)-3-Hydroxyhexanoyl-[acyl-carrier protein] => trans-Hex-2-enoyl-[acp]. (3R)-3-Hydroxyhexanoyl-[acyl-carrier protein] <=> trans-Hex-2-enoyl-[acp] + H2O (R04954, EC 2.3.1.85). Catalysed by fatty acid synthase, animal type: Fasn.
8) trans-Hex-2-enoyl-[acp] => Hexanoyl-[acp]. Hexanoyl-[acp] + NADP+ <=> trans-Hex-2-enoyl-[acp] + NADPH + H+ (R04956, EC 2.3.1.85, 1.3.1.-). Catalysed by fatty acid synthase, animal type: Fasn; mitochondrial enoyl-[acyl-carrier protein] reductase / trans-2-enoyl-CoA reductase: Mecr.
9) Hexanoyl-[acp] + Malonyl-[acyl-carrier protein] => 3-Oxooctanoyl-[acp]. Hexanoyl-[acp] + Malonyl-[acyl-carrier protein] <=> 3-Oxooctanoyl-[acp] + CO2 + Acyl-carrier protein (R04957, EC 2.3.1.179, 2.3.1.85). Catalysed by fatty acid synthase, animal type: Fasn; 3-oxoacyl-[acyl-carrier-protein] synthase II: Oxsm.
10) 3-Oxooctanoyl-[acp] => (3R)-3-Hydroxyoctanoyl-[acyl-carrier protein]. (3R)-3-Hydroxyoctanoyl-[acyl-carrier protein] + NADP+ <=> 3-Oxooctanoyl-[acp] + NADPH + H+ (R04536, EC 2.3.1.85, 1.1.1.-). Catalysed by fatty acid synthase, animal type: Fasn; carbonyl reductase 4 / 3-oxoacyl-[acyl-carrier protein] reductase beta subunit: Cbr4.
11) (3R)-3-Hydroxyoctanoyl-[acyl-carrier protein] => trans-Oct-2-enoyl-[acp]. (3R)-3-Hydroxyoctanoyl-[acyl-carrier protein] <=> trans-Oct-2-enoyl-[acp] + H2O (R04537, EC 2.3.1.85). Catalysed by fatty acid synthase, animal type: Fasn.
12) trans-Oct-2-enoyl-[acp] => Octanoyl-[acp]. Octanoyl-[acp] + NADP+ <=> trans-Oct-2-enoyl-[acp] + NADPH + H+ (R04959, EC 2.3.1.85, 1.3.1.-). Catalysed by fatty acid synthase, animal type: Fasn; mitochondrial enoyl-[acyl-carrier protein] reductase / trans-2-enoyl-CoA reductase: Mecr.
13) Octanoyl-[acp] + Malonyl-[acyl-carrier protein] => 3-Oxodecanoyl-[acp]. Octanoyl-[acp] + Malonyl-[acyl-carrier protein] <=> 3-Oxodecanoyl-[acp] + CO2 + Acyl-carrier protein (R04960, EC 2.3.1.179, 2.3.1.85). Catalysed by fatty acid synthase, animal type: Fasn; 3-oxoacyl-[acyl-carrier-protein] synthase II: Oxsm.
14) 3-Oxodecanoyl-[acp] => (3R)-3-Hydroxydecanoyl-[acyl-carrier protein]. (3R)-3-Hydroxydecanoyl-[acyl-carrier protein] + NADP+ <=> 3-Oxodecanoyl-[acp] + NADPH (R04534, EC 2.3.1.85, 1.1.1.-). Catalysed by fatty acid synthase, animal type: Fasn; carbonyl reductase 4 / 3-oxoacyl-[acyl-carrier protein] reductase beta subunit: Cbr4.
15) (3R)-3-Hydroxydecanoyl-[acyl-carrier protein] => trans-Dec-2-enoyl-[acp]. (3R)-3-Hydroxydecanoyl-[acyl-carrier protein] <=> trans-Dec-2-enoyl-[acp] + H2O (R04535, EC 2.3.1.85). Catalysed by fatty acid synthase, animal type: Fasn.
16) trans-Dec-2-enoyl-[acp] => Decanoyl-[acp]. Decanoyl-[acp] + NADP+ <=> trans-Dec-2-enoyl-[acp] + NADPH + H+ (R04962, EC 2.3.1.85, 1.3.1.-). Catalysed by fatty acid synthase, animal type: Fasn; mitochondrial enoyl-[acyl-carrier protein] reductase / trans-2-enoyl-CoA reductase: Mecr.
17) Decanoyl-[acp] + Malonyl-[acyl-carrier protein] => 3-Oxododecanoyl-[acp]. Decanoyl-[acp] + Malonyl-[acyl-carrier protein] <=> 3-Oxododecanoyl-[acp] + CO2 + Acyl-carrier protein (R04963, EC 2.3.1.179, 2.3.1.85). Catalysed by fatty acid synthase, animal type: Fasn; 3-oxoacyl-[acyl-carrier-protein] synthase II: Oxsm.
18) 3-Oxododecanoyl-[acp] => (3R)-3-Hydroxydodecanoyl-[acyl-carrier protein]. (3R)-3-Hydroxydodecanoyl-[acyl-carrier protein] + NADP+ <=> 3-Oxododecanoyl-[acp] + NADPH + H+ (R04964, EC 2.3.1.85, 1.1.1.-). Catalysed by fatty acid synthase, animal type: Fasn; carbonyl reductase 4 / 3-oxoacyl-[acyl-carrier protein] reductase beta subunit: Cbr4.
19) (3R)-3-Hydroxydodecanoyl-[acyl-carrier protein] => trans-Dodec-2-enoyl-[acp]. (3R)-3-Hydroxydodecanoyl-[acyl-carrier protein] <=> trans-Dodec-2-enoyl-[acp] + H2O (R04965, EC 2.3.1.85). Catalysed by fatty acid synthase, animal type: Fasn.
20) trans-Dodec-2-enoyl-[acp] => Dodecanoyl-[acyl-carrier protein]. Dodecanoyl-[acyl-carrier protein] + NADP+ <=> trans-Dodec-2-enoyl-[acp] + NADPH + H+ (R04725, EC 2.3.1.85, 1.3.1.-). Catalysed by fatty acid synthase, animal type: Fasn; mitochondrial enoyl-[acyl-carrier protein] reductase / trans-2-enoyl-CoA reductase: Mecr.
21) Dodecanoyl-[acyl-carrier protein] + Malonyl-[acyl-carrier protein] => 3-Oxotetradecanoyl-[acp]. Dodecanoyl-[acyl-carrier protein] + Malonyl-[acyl-carrier protein] <=> 3-Oxotetradecanoyl-[acp] + CO2 + Acyl-carrier protein (R04726, EC 2.3.1.179, 2.3.1.85). Catalysed by fatty acid synthase, animal type: Fasn; 3-oxoacyl-[acyl-carrier-protein] synthase II: Oxsm.
22) 3-Oxotetradecanoyl-[acp] => (3R)-3-Hydroxytetradecanoyl-[acyl-carrier protein]. (3R)-3-Hydroxytetradecanoyl-[acyl-carrier protein] + NADP+ <=> 3-Oxotetradecanoyl-[acp] + NADPH + H+ (R04566, EC 2.3.1.85, 1.1.1.-). Catalysed by fatty acid synthase, animal type: Fasn; carbonyl reductase 4 / 3-oxoacyl-[acyl-carrier protein] reductase beta subunit: Cbr4.
23) (3R)-3-Hydroxytetradecanoyl-[acyl-carrier protein] => trans-Tetradec-2-enoyl-[acp]. (3R)-3-Hydroxytetradecanoyl-[acyl-carrier protein] <=> trans-Tetradec-2-enoyl-[acp] + H2O (R04568, EC 2.3.1.85). Catalysed by fatty acid synthase, animal type: Fasn.
24) trans-Tetradec-2-enoyl-[acp] => Tetradecanoyl-[acp]. Tetradecanoyl-[acp] + NADP+ <=> trans-Tetradec-2-enoyl-[acp] + NADPH + H+ (R04967, EC 2.3.1.85, 1.3.1.-). Catalysed by fatty acid synthase, animal type: Fasn; mitochondrial enoyl-[acyl-carrier protein] reductase / trans-2-enoyl-CoA reductase: Mecr.
25) Tetradecanoyl-[acp] + Malonyl-[acyl-carrier protein] => 3-Oxohexadecanoyl-[acp]. Tetradecanoyl-[acp] + Malonyl-[acyl-carrier protein] <=> 3-Oxohexadecanoyl-[acp] + CO2 + Acyl-carrier protein (R04968, EC 2.3.1.179, 2.3.1.85). Catalysed by fatty acid synthase, animal type: Fasn; 3-oxoacyl-[acyl-carrier-protein] synthase II: Oxsm.
26) 3-Oxohexadecanoyl-[acp] => (3R)-3-Hydroxypalmitoyl-[acyl-carrier protein]. (3R)-3-Hydroxypalmitoyl-[acyl-carrier protein] + NADP+ <=> 3-Oxohexadecanoyl-[acp] + NADPH + H+ (R04543, EC 2.3.1.85, 1.1.1.-). Catalysed by fatty acid synthase, animal type: Fasn; carbonyl reductase 4 / 3-oxoacyl-[acyl-carrier protein] reductase beta subunit: Cbr4.
27) (3R)-3-Hydroxypalmitoyl-[acyl-carrier protein] => trans-Hexadec-2-enoyl-[acp]. (3R)-3-Hydroxypalmitoyl-[acyl-carrier protein] <=> trans-Hexadec-2-enoyl-[acp] + H2O (R04544, EC 2.3.1.85). Catalysed by fatty acid synthase, animal type: Fasn.
28) trans-Hexadec-2-enoyl-[acp] => Hexadecanoyl-[acp]. Hexadecanoyl-[acp] + NADP+ <=> trans-Hexadec-2-enoyl-[acp] + NADPH + H+ (R04970, EC 2.3.1.85, 1.3.1.-). Catalysed by fatty acid synthase, animal type: Fasn; mitochondrial enoyl-[acyl-carrier protein] reductase / trans-2-enoyl-CoA reductase: Mecr.

## Reaction sequence 2
1) Palmitoyl-CoA => trans-Hexadec-2-enoyl-CoA. Palmitoyl-CoA + FAD <=> trans-Hexadec-2-enoyl-CoA + FADH2 (R01279, EC 1.3.3.6, 1.3.8.7, 1.3.8.8, 1.3.8.9). Catalysed by acyl-CoA oxidase: Acox1 (103732704), Acox3 (103733928); acyl-CoA dehydrogenase: Acadm (103746470); long-chain-acyl-CoA dehydrogenase: Acadl (103744464); very long chain acyl-CoA dehydrogenase: Acadvl (103752159).
2) trans-Hexadec-2-enoyl-CoA <=> (S)-3-Hydroxyhexadecanoyl-CoA. (S)-3-Hydroxyhexadecanoyl-CoA <=> trans-Hexadec-2-enoyl-CoA + H2O (R04738, EC 4.2.1.17). Catalysed by enoyl-CoA hydratase: Echs1 (103725841); enoyl-CoA hydratase / 3-hydroxyacyl-CoA dehydrogenase / 3,2-trans-enoyl-CoA isomerase: Ehhadh (103732668); enoyl-CoA hydratase / long-chain 3-hydroxyacyl-CoA dehydrogenase: Hadha (103735655).
3) (S)-3-Hydroxyhexadecanoyl-CoA <=> 3-Oxopalmitoyl-CoA. (S)-3-Hydroxyhexadecanoyl-CoA + NAD+ <=> 3-Oxopalmitoyl-CoA + NADH + H+ (R04737, EC 1.1.1.211, 1.1.1.35). Catalysed by 3-hydroxyacyl-CoA dehydrogenase: Hadh (103742549); enoyl-CoA hydratase / 3-hydroxyacyl-CoA dehydrogenase / 3,2-trans-enoyl-CoA isomerase: Ehhadh; enoyl-CoA hydratase / long-chain 3-hydroxyacyl-CoA dehydrogenase: Hadha.
4) 3-Oxopalmitoyl-CoA <=> Tetradecanoyl-CoA + Acetyl-CoA. Tetradecanoyl-CoA + Acetyl-CoA <=> CoA + 3-Oxopalmitoyl-CoA (R03991, EC 2.3.1.16). Catalysed by acetyl-CoA acyltransferase 2: Acaa2 (103724572); acetyl-CoA acyltransferase: Hadhb (103735656); acetyl-CoA acyltransferase 1: 103744661, 103751604.
5) Tetradecanoyl-CoA => trans-Tetradec-2-enoyl-CoA. Tetradecanoyl-CoA + FAD <=> trans-Tetradec-2-enoyl-CoA + FADH2 (R03990, EC 1.3.3.6, 1.3.8.7, 1.3.8.8, 1.3.8.9). Catalysed by acyl-CoA oxidase: Acox1, Acox3; acyl-CoA dehydrogenase: Acadm; long-chain-acyl-CoA dehydrogenase: Acadl; very long chain acyl-CoA dehydrogenase: Acadvl.
6) trans-Tetradec-2-enoyl-CoA <=> (S)-3-Hydroxytetradecanoyl-CoA. (S)-3-Hydroxytetradecanoyl-CoA <=> trans-Tetradec-2-enoyl-CoA + H2O (R04740, EC 4.2.1.17). Catalysed by enoyl-CoA hydratase: Echs1; enoyl-CoA hydratase / 3-hydroxyacyl-CoA dehydrogenase / 3,2-trans-enoyl-CoA isomerase: Ehhadh; enoyl-CoA hydratase / long-chain 3-hydroxyacyl-CoA dehydrogenase: Hadha.
7) (S)-3-Hydroxytetradecanoyl-CoA <=> 3-Oxotetradecanoyl-CoA. (S)-3-Hydroxytetradecanoyl-CoA + NAD+ <=> 3-Oxotetradecanoyl-CoA + NADH (R04739, EC 1.1.1.211, 1.1.1.35). Catalysed by 3-hydroxyacyl-CoA dehydrogenase: Hadh; enoyl-CoA hydratase / 3-hydroxyacyl-CoA dehydrogenase / 3,2-trans-enoyl-CoA isomerase: Ehhadh; enoyl-CoA hydratase / long-chain 3-hydroxyacyl-CoA dehydrogenase: Hadha.
8) 3-Oxotetradecanoyl-CoA <=> Lauroyl-CoA + Acetyl-CoA. Lauroyl-CoA + Acetyl-CoA <=> CoA + 3-Oxotetradecanoyl-CoA (R03858, EC 2.3.1.16). Catalysed by acetyl-CoA acyltransferase 2: Acaa2; acetyl-CoA acyltransferase: Hadhb; acetyl-CoA acyltransferase 1: 103744661, 103751604.
9) Lauroyl-CoA => 2-trans-Dodecenoyl-CoA. Lauroyl-CoA + FAD <=> 2-trans-Dodecenoyl-CoA + FADH2 (R03857, EC 1.3.3.6, 1.3.8.7, 1.3.8.8). Catalysed by acyl-CoA oxidase: Acox1, Acox3; acyl-CoA dehydrogenase: Acadm; long-chain-acyl-CoA dehydrogenase: Acadl.
10) 2-trans-Dodecenoyl-CoA <=> (S)-3-Hydroxydodecanoyl-CoA. (S)-3-Hydroxydodecanoyl-CoA <=> 2-trans-Dodecenoyl-CoA + H2O (R04170, EC 4.2.1.17). Catalysed by enoyl-CoA hydratase: Echs1; enoyl-CoA hydratase / 3-hydroxyacyl-CoA dehydrogenase / 3,2-trans-enoyl-CoA isomerase: Ehhadh; enoyl-CoA hydratase / long-chain 3-hydroxyacyl-CoA dehydrogenase: Hadha.
11) (S)-3-Hydroxydodecanoyl-CoA <=> 3-Oxododecanoyl-CoA. (S)-3-Hydroxydodecanoyl-CoA + NAD+ <=> 3-Oxododecanoyl-CoA + NADH + H+ (R04741, EC 1.1.1.211, 1.1.1.35). Catalysed by 3-hydroxyacyl-CoA dehydrogenase: Hadh; enoyl-CoA hydratase / 3-hydroxyacyl-CoA dehydrogenase / 3,2-trans-enoyl-CoA isomerase: Ehhadh; enoyl-CoA hydratase / long-chain 3-hydroxyacyl-CoA dehydrogenase: Hadha.
12) 3-Oxododecanoyl-CoA <=> Decanoyl-CoA + Acetyl-CoA. Decanoyl-CoA + Acetyl-CoA <=> CoA + 3-Oxododecanoyl-CoA (R04742, EC 2.3.1.16). Catalysed by acetyl-CoA acyltransferase 2: Acaa2; acetyl-CoA acyltransferase: Hadhb; acetyl-CoA acyltransferase 1: 103744661, 103751604.
13) Decanoyl-CoA => trans-Dec-2-enoyl-CoA. Decanoyl-CoA + FAD <=> trans-Dec-2-enoyl-CoA + FADH2 (R04754, EC 1.3.3.6, 1.3.8.7, 1.3.8.8). Catalysed by acyl-CoA oxidase: Acox1, Acox3; acyl-CoA dehydrogenase: Acadm; long-chain-acyl-CoA dehydrogenase: Acadl.
14) trans-Dec-2-enoyl-CoA <=> (S)-Hydroxydecanoyl-CoA. (S)-Hydroxydecanoyl-CoA <=> trans-Dec-2-enoyl-CoA + H2O (R04744, EC 4.2.1.17). Catalysed by enoyl-CoA hydratase: Echs1; enoyl-CoA hydratase / 3-hydroxyacyl-CoA dehydrogenase / 3,2-trans-enoyl-CoA isomerase: Ehhadh; enoyl-CoA hydratase / long-chain 3-hydroxyacyl-CoA dehydrogenase: Hadha.
15) (S)-Hydroxydecanoyl-CoA <=> 3-Oxodecanoyl-CoA. (S)-Hydroxydecanoyl-CoA + NAD+ <=> 3-Oxodecanoyl-CoA + NADH + H+ (R04743, EC 1.1.1.211, 1.1.1.35). Catalysed by 3-hydroxyacyl-CoA dehydrogenase: Hadh; enoyl-CoA hydratase / 3-hydroxyacyl-CoA dehydrogenase / 3,2-trans-enoyl-CoA isomerase: Ehhadh; enoyl-CoA hydratase / long-chain 3-hydroxyacyl-CoA dehydrogenase: Hadha.
16) 3-Oxodecanoyl-CoA <=> Octanoyl-CoA + Acetyl-CoA. Octanoyl-CoA + Acetyl-CoA <=> CoA + 3-Oxodecanoyl-CoA (R03778, EC 2.3.1.16). Catalysed by acetyl-CoA acyltransferase 2: Acaa2; acetyl-CoA acyltransferase: Hadhb; acetyl-CoA acyltransferase 1: 103744661, 103751604.
17) Octanoyl-CoA => trans-Oct-2-enoyl-CoA. Octanoyl-CoA + FAD <=> trans-Oct-2-enoyl-CoA + FADH2 (R03777, EC 1.3.3.6, 1.3.8.7, 1.3.8.8). Catalysed by acyl-CoA oxidase: Acox1, Acox3; acyl-CoA dehydrogenase: Acadm; long-chain-acyl-CoA dehydrogenase: Acadl.
18) trans-Oct-2-enoyl-CoA <=> (S)-3-Hydroxyoctanoyl-CoA. (S)-3-Hydroxyoctanoyl-CoA <=> trans-Oct-2-enoyl-CoA + H2O (R04746, EC 4.2.1.17). Catalysed by enoyl-CoA hydratase: Echs1; enoyl-CoA hydratase / 3-hydroxyacyl-CoA dehydrogenase / 3,2-trans-enoyl-CoA isomerase: Ehhadh; enoyl-CoA hydratase / long-chain 3-hydroxyacyl-CoA dehydrogenase: Hadha.
19) (S)-3-Hydroxyoctanoyl-CoA <=> 3-Oxooctanoyl-CoA. (S)-3-Hydroxyoctanoyl-CoA + NAD+ <=> 3-Oxooctanoyl-CoA + NADH + H+ (R04745, EC 1.1.1.211, 1.1.1.35). Catalysed by 3-hydroxyacyl-CoA dehydrogenase: Hadh; enoyl-CoA hydratase / 3-hydroxyacyl-CoA dehydrogenase / 3,2-trans-enoyl-CoA isomerase: Ehhadh; enoyl-CoA hydratase / long-chain 3-hydroxyacyl-CoA dehydrogenase: Hadha.
20) 3-Oxooctanoyl-CoA <=> Hexanoyl-CoA + Acetyl-CoA. Hexanoyl-CoA + Acetyl-CoA <=> CoA + 3-Oxooctanoyl-CoA (R04747, EC 2.3.1.16). Catalysed by acetyl-CoA acyltransferase 2: Acaa2; acetyl-CoA acyltransferase: Hadhb; acetyl-CoA acyltransferase 1: 103744661, 103751604.
21) Hexanoyl-CoA => trans-Hex-2-enoyl-CoA. Hexanoyl-CoA + FAD <=> trans-Hex-2-enoyl-CoA + FADH2 (R04751, EC 1.3.3.6, 1.3.8.1, 1.3.8.5, 1.3.8.7, 1.3.8.8). Catalysed by acyl-CoA oxidase: Acox1, Acox3; butyryl-CoA dehydrogenase: Acads (103740119); acyl-CoA dehydrogenase: Acadm; long-chain-acyl-CoA dehydrogenase: Acadl; short-chain 2-methylacyl-CoA dehydrogenase: Acadsb (103729261).
22) trans-Hex-2-enoyl-CoA <=> (S)-Hydroxyhexanoyl-CoA. (S)-Hydroxyhexanoyl-CoA <=> trans-Hex-2-enoyl-CoA + H2O (R04749, EC 4.2.1.17). Catalysed by enoyl-CoA hydratase: Echs1; enoyl-CoA hydratase / 3-hydroxyacyl-CoA dehydrogenase / 3,2-trans-enoyl-CoA isomerase: Ehhadh; enoyl-CoA hydratase / long-chain 3-hydroxyacyl-CoA dehydrogenase: Hadha.
23) (S)-Hydroxyhexanoyl-CoA <=> 3-Oxohexanoyl-CoA. (S)-Hydroxyhexanoyl-CoA + NAD+ <=> 3-Oxohexanoyl-CoA + NADH + H+ (R04748, EC 1.1.1.211, 1.1.1.35). Catalysed by 3-hydroxyacyl-CoA dehydrogenase: Hadh; enoyl-CoA hydratase / 3-hydroxyacyl-CoA dehydrogenase / 3,2-trans-enoyl-CoA isomerase: Ehhadh; enoyl-CoA hydratase / long-chain 3-hydroxyacyl-CoA dehydrogenase: Hadha.
24) 3-Oxohexanoyl-CoA <=> Butanoyl-CoA + Acetyl-CoA. Acetyl-CoA + Butanoyl-CoA <=> CoA + 3-Oxohexanoyl-CoA (R01177, EC 2.3.1.16, 2.3.1.9). Catalysed by acetyl-CoA C-acetyltransferase: Acat1 (103731333), 103734796, 103734798; acetyl-CoA acyltransferase 2: Acaa2; acetyl-CoA acyltransferase: Hadhb; acetyl-CoA acyltransferase 1: 103744661, 103751604.

The pathway described above: Fatty acid metabolism - Nannospalax galili (Upper Galilee mountains blind mole rat)
KEGG pathway ngi01212
Class: Pathway map
